One subsystem of 702439.159 (emmamglass/PATHGENN), a genome-scale metabolic model of Prevotella nigrescens F0103: 33 reactions.
The model file names no subsystems; reactions are grouped by the subsystem or pathway that their identifiers have in BiGG, VMH, KEGG or MetaCyc, so a group may be only a fragment of its pathway.

1. Nicotinamide Transport
   Nicotinamide [extracellular] -> Nicotinamide [cytosol]

2. L-histidine transport via diffusion (extracellular to periplasm)
   L-Histidine [extracellular] -> L-Histidine [cytosol]

3. L-arginine transport via diffusion (extracellular to periplasm)
   L-Arginine [extracellular] -> L-Arginine [cytosol]

4. Folate Transport (Plasma Membrane)
   Folate [extracellular] -> Folate [cytosol]

5. TRANS-RXN0-240.cp
   BIOT [extracellular] -> BIOT [cytosol]

6. chloride (Cl-1) transport via diffusion (extracellular to periplasm)
   Cl- [extracellular] -> Cl- [cytosol]

7. L-methionine transport via diffusion (extracellular to periplasm)
   L-Methionine [extracellular] -> L-Methionine [cytosol]

8. L-threonine transport via diffusion (extracellular to periplasm)
   L-Threonine [extracellular] -> L-Threonine [cytosol]

9. calcium (Ca+2) transport via diffusion (extracellular to periplasm)
   Ca2+ [extracellular] -> Ca2+ [cytosol]

10. L-lysine transport via diffusion (extracellular to periplasm)
   L-Lysine [extracellular] -> L-Lysine [cytosol]

11. manganese transport in via permease (no H+)
   Mn2+ [extracellular] -> Mn2+ [cytosol]

12. Riboflavin reversible mitochondrial transport
   Riboflavin [extracellular] -> Riboflavin [cytosol]

13. phosphate transport via diffusion (extracellular to periplasm)
   Phosphate [extracellular] -> Phosphate [cytosol]

14. Potassium uptake, EC 1.A.1.-.-
   K+ [extracellular] -> K+ [cytosol]

15. L-tryptophan transport via diffusion (extracellular to periplasm)
   L-Tryptophan [extracellular] -> L-Tryptophan [cytosol]

16. magnesium transport in/out via permease (no H+), EC 1.A.35.-.-
   Mg [extracellular] -> Mg [cytosol]

17. Trans-Rxnbwi-115362.Ce.Maizeexp.Val_Val
   L-Valine [extracellular] -> L-Valine [cytosol]

18. cytosine transport via diffusion (extracellular to periplasm)
   Cytosine [extracellular] -> Cytosine [cytosol]

19. L-isoleucine transport via diffusion (extracellular to periplasm)
   L-Isoleucine [extracellular] -> L-Isoleucine [cytosol]

20. Pyridoxine active transporter
   H2O [cytosol] + ATP [cytosol] + Pyridoxol [extracellular] -> ADP [cytosol] + Phosphate [cytosol] + H+ [cytosol] + Pyridoxol [cytosol]

21. L-tyrosine transport via diffusion (extracellular to periplasm)
   L-Tyrosine [extracellular] -> L-Tyrosine [cytosol]

22. L-cysteine transport via diffusion (extracellular to periplasm)
   L-Cysteine [extracellular] -> L-Cysteine [cytosol]

23. -
   L-Glutamate [extracellular] + L-Proline [extracellular] -> L-Glutamate [cytosol] + L-Proline [cytosol]

24. Alanine-Sodium Symporter
   L-Alanine [extracellular] + Na+ [extracellular] -> L-Alanine [cytosol] + Na+ [cytosol]

25. L-leucine transport via diffusion (extracellular to periplasm)
   L-Leucine [extracellular] -> L-Leucine [cytosol]

26. cobalt (Co+2) transport via diffusion (extracellular to periplasm)
   Co2+ [extracellular] -> Co2+ [cytosol]

27. L-glutamine transport via diffusion (extracellular to periplasm)
   L-Glutamine [extracellular] -> L-Glutamine [cytosol]

28. Trans-Rxnbwi-115362.Ce.Maizeexp.Asn_Asn
   L-Asparagine [extracellular] -> L-Asparagine [cytosol]

29. Trans-Rxnbwi-115362.Ce.Maizeexp.Gly_Gly
   Glycine [extracellular] -> Glycine [cytosol]

30. L-phenylalanine transport via diffusion (extracellular to periplasm)
   L-Phenylalanine [extracellular] -> L-Phenylalanine [cytosol]

31. glucose transport via diffusion (extracellular to periplasm)
   D-Glucose [extracellular] -> D-Glucose [cytosol]

32. aspartate-glutamate peroxisomal shuttle
   L-Glutamate [extracellular] + L-Aspartate [extracellular] -> L-Glutamate [cytosol] + L-Aspartate [cytosol]

33. L-serine transport via diffusion (extracellular to periplasm)
   L-Serine [extracellular] -> L-Serine [cytosol]

Subsystem: Transport